One subsystem of AGORA2 Escherichia coli KTE5, a genome-scale metabolic model of Escherichia coli KTE5, version 2.01: 21 reactions and 26 genes.

- N2-Acetyl-L-aminoadipyl-delta-phosphate + NADPH → N2-Acetyl-L-aminoadipate semialdehyde + NADP+ + phosphate in the cytosol. Lysine biosynthesis AAA pathway 2/AcetylCoA to Lysine, encoded by WP_001289178.1 or WCE_RS06680 or WP_000799949.1.
- H2O + Lysopine + NADP+ ⇌ H+ + L-lysine + NADPH + Pyruvate in the cytosol. N2-(D-1-carboxylethyl)-L-lysine:NADP+ oxidoreductase (L-lysine-forming), encoded by WP_001331506.1 or WCE_RS23905.
- L-lysine ⇌ (3S)-3,6-Diaminohexanoate in the cytosol. Lysine 2,3-aminomutase (EC 5.4.3.2), encoded by WCE_RS02590.
- H+ + L-lysine → 1,5-Diaminopentane + CO2 in the cytosol. lysine decarboxylase (EC 4.1.1.18), encoded by (WCE_RS02685 or WP_000978670.1 or WP_001295380.1) or WCE_RS02985 or WCE_RS00100.
- 1,5-Diaminopentane + 2-Oxoglutarate → L-glutamate + H2O + H+ + Piperideine in the cytosol. Cadaverine aminotranferase, no gene assigned.
- 5-Aminopentanoate + 2-Oxoglutarate ⇌ L-glutamate + 5-Oxopentanoate in the cytosol. 5-aminopentanoate:2-oxoglutarate aminotransferase (EC 2.6.1.48), no gene assigned.
- 2-Oxoglutarate + N-Succinyl-LL-2,6-diaminoheptanedioate ⇌ L-glutamate + N-Succinyl-2-L-amino-6-oxoheptanedioate in the cytosol. succinyldiaminopimelate transaminase (EC 2.6.1.17), encoded by 1169326.3.3751_8.peg.
- H2O + NAD+ + 5-Oxopentanoate ⇌ Glutarate + 2 H+ + NADH in the cytosol. glutarate-semialdehyde:NAD+ oxidoreductase (EC 1.2.1.20), no gene assigned.
- ATP + CoA + Glutarate → ADP + glutaryl-CoA(5-) + phosphate in the cytosol. glutaryl-CoA synthetase (EC 6.2.1.6), no gene assigned.
- 2 H2O + NAD+ + Piperideine → 5-Aminopentanoate + H+ + NADH in the cytosol. Piperideine dehydrogenase (EC 1.5.1), no gene assigned.
- L-lysine ⇌ D-lysine in the cytosol. Lysine racemase, encoded by WCE_RS04540 or WCE_RS12910.
- D-lysine ⇌ 2,5-Diaminohexanoate in the cytosol. D-2,6-Diaminohexanoic acid 5,6-aminomutase, encoded by WP_000045295.1.
- L-Aspartate 4-semialdehyde + Pyruvate ⇌ 4-hydroxy-tetrahydrodipicolinate + H2O + H+ in the cytosol. 4-hydroxy-tetrahydrodipicolinate synthase, encoded by 1169326.3.2688.peg or 1169326.3.473.peg.
- 4-hydroxy-tetrahydrodipicolinate + H+ + NADH ⇌ H2O + NAD+ + 2,3,4,5-Tetrahydrodipicolinate in the cytosol. 4-hydroxy-tetrahydrodipicolinate reductase, encoded by 1169326.3.5071.peg.
- H2O + Succinyl-CoA + 2,3,4,5-Tetrahydrodipicolinate → CoA + N-Succinyl-2-L-amino-6-oxoheptanedioate in the cytosol. tetrahydrodipicolinate succinylase (EC 2.3.1.117), encoded by 1169326.3.5219.peg.
- H2O + N6-Acetyl-LL-2,6-diaminoheptanedioate ⇌ LL-2,6-Diaminoheptanedioate + Acetate in the cytosol. N-acetyl-L,L-diaminopimelate deacetylase (EC 3.5.1.47), encoded by 1169326.3.4223_17.peg.
- LL-2,6-Diaminoheptanedioate ⇌ meso-2,6-Diaminoheptanedioate in the cytosol. diaminopimelate epimerase (EC 5.1.1.7), encoded by WCE_RS04815 or WP_001160654.1.
- meso-2,6-Diaminoheptanedioate + H+ → CO2 + L-lysine in the cytosol. diaminopimelate decarboxylase (EC 4.1.1.20), encoded by 1169326.3.2330_21.peg or 1169326.3.4238_22.peg.
- S-Adenosyl-L-methionine + Peptidyl-L-lysine → Protein N6-Methyl-L-Lysine + S-Adenosyl-L-homocysteine in the cytosol. HMR 6975 (EC 2.1.1.43), encoded by WCE_RS13425.
- Protein N6-Methyl-L-Lysine + S-Adenosyl-L-methionine → Protein N6,N6-dimethyl-L-lysine + S-Adenosyl-L-homocysteine in the cytosol. S-Adenosyl-L-Methionine:Cytochrome-C-L-Lysine N6-Methyltransferase (EC 2.1.1.43), encoded by WCE_RS13425.
- H2O + N-Succinyl-LL-2,6-diaminoheptanedioate → LL-2,6-Diaminoheptanedioate + Succinate in the cytosol. succinyl-diaminopimelate desuccinylase (EC 3.5.1.18), encoded by 1169326.3.2681.peg.

Subsystem: Lysine metabolism